# Terpenoid backbone biosynthesis - Chryseobacterium sp. POL2
KEGG pathway chrp00900
Organism: Chryseobacterium sp. POL2 (Prokaryotes > Bacteria > Bacteroidota > Chryseobacterium)
Genes are placed on KEGG's reference pathway by orthology. The organism may not use every step.
Only part of this genome's gene assignments is listed here.
Class: Metabolism > Metabolism of terpenoids and polyketides

Terpenoids, also known as isoprenoids, are a large class of natural products consisting of isoprene (C5) units. There are two biosynthetic pathways, the mevalonate pathway and the non-mevalonate pathway or the MEP/DOXP pathway, for the terpenoid building blocks: isopentenyl diphosphate (IPP) and dimethylallyl diphosphate (DMAPP). The action of prenyltransferases then generates higher-order building blocks: geranyl diphosphate (GPP), farsenyl diphosphate (FPP), and geranylgeranyl diphosphate (GGPP), which are the precursors of monoterpenoids (C10), sesquiterpenoids (C15), and diterpenoids (C20), respectively. Condensation of these building blocks gives rise to the precursors of sterols (C30) and carotenoids (C40). The MEP/DOXP pathway is absent in higher animals and fungi, but in green plants the MEP/DOXP and mevalonate pathways co-exist in separate cellular compartments. The MEP/DOXP pathway, operating in the plastids, is responsible for the formation of essential oil monoterpenes and linalyl acetate, some sesquiterpenes, diterpenes, and carotenoids and phytol. The mevalonate pathway, operating in the cytosol, gives rise to triterpenes, sterols, and most sesquiterpenes.

## C10-C20 isoprenoid biosynthesis, bacteria (module M00364, complete in this genome)
Step 1: Dimethylallyl diphosphate + Isopentenyl diphosphate => Geranyl diphosphate. Dimethylallyl diphosphate + Isopentenyl diphosphate <=> Diphosphate + Geranyl diphosphate (R01658, EC 2.5.1.1). Catalysed by geranylgeranyl diphosphate synthase, type II: G6R40_05170.
Step 2: Geranyl diphosphate + Isopentenyl diphosphate => trans,trans-Farnesyl diphosphate. Geranyl diphosphate + Isopentenyl diphosphate <=> Diphosphate + trans,trans-Farnesyl diphosphate (R02003, EC 2.5.1.10). Catalysed by geranylgeranyl diphosphate synthase, type II: G6R40_05170.
Step 3: trans,trans-Farnesyl diphosphate + Isopentenyl diphosphate => Geranylgeranyl diphosphate. trans,trans-Farnesyl diphosphate + Isopentenyl diphosphate <=> Diphosphate + Geranylgeranyl diphosphate (R02061, EC 2.5.1.29). Catalysed by geranylgeranyl diphosphate synthase, type II: G6R40_05170.

## Further reactions
* Isopentenyl diphosphate <=> Dimethylallyl diphosphate (R01123, EC 5.3.3.2). Catalysed by isopentenyl-diphosphate Delta-isomerase: idi (G6R40_04905).

## Modules complete in this genome
* C10-C20 isoprenoid biosynthesis, bacteria (M00364)
